Microbial metabolism in diverse environments - Klebsiella pneumoniae Kp52.145 (part 2 of 3)
KEGG pathway kpnk01120
Organism: Klebsiella pneumoniae Kp52.145 (Prokaryotes > Bacteria > Enterobacteria > Klebsiella)
Genes are placed on KEGG's reference pathway by orthology. The organism may not use every step.

Xylene degradation, xylene => methylbenzoate (module M00537, partly present):
(5) 2-Methylbenzyl alcohol <=> 2-Methylbenzaldehyde. 2-Methylbenzyl alcohol + NAD+ <=> 2-Methylbenzaldehyde + NADH + H+ (R05348, EC 1.1.1.90). Catalysed by aryl-alcohol dehydrogenase: unnamed protein product.
(6) 2-Methylbenzaldehyde <=> o-Toluate. 2-Methylbenzaldehyde + NADP+ + H2O <=> o-Toluate + NADPH + H+ (R05663, EC 1.2.1.28). Catalysed by benzaldehyde dehydrogenase (NAD): unnamed protein product.
(7) New starting compound: m-Xylene <=> 3-Methylbenzyl alcohol. Reaction R05443. No gene is listed for this step.
(8) 3-Methylbenzyl alcohol <=> 3-Methylbenzaldehyde. 3-Methylbenzyl alcohol + NAD+ <=> 3-Methylbenzaldehyde + NADH + H+ (R05347, EC 1.1.1.90). Catalysed by aryl-alcohol dehydrogenase: unnamed protein product.
(9) 3-Methylbenzaldehyde <=> m-Methylbenzoate. 3-Methylbenzaldehyde + NADP+ + H2O <=> m-Methylbenzoate + NADPH + H+ (R05664, EC 1.2.1.28). Catalysed by benzaldehyde dehydrogenase (NAD): unnamed protein product.

Methylcitrate cycle (module M00982, partly present):
(1) Oxaloacetate + Propanoyl-CoA <=> 2-Methylcitrate. Reaction R00931. No gene is listed for this step.
(2) 2-Methylcitrate <=> 2-Methyl-trans-aconitate. Reaction R11263. No gene is listed for this step.
(3) 2-Methyl-trans-aconitate <=> (Z)-But-2-ene-1,2,3-tricarboxylate (R11264, EC 5.3.3.-). Catalysed by 2-methylaconitate isomerase: unnamed protein product (BN49_4519).
(4) (Z)-But-2-ene-1,2,3-tricarboxylate <=> (2S,3R)-3-Hydroxybutane-1,2,3-tricarboxylate. (2S,3R)-3-Hydroxybutane-1,2,3-tricarboxylate <=> (Z)-But-2-ene-1,2,3-tricarboxylate + H2O (R04425, EC 4.2.1.99). Catalysed by aconitate hydratase 2 / 2-methylisocitrate dehydratase: acnB2, acnB; aconitate hydratase A / 2-methylisocitrate dehydratase: acnA.
(5) (2S,3R)-3-Hydroxybutane-1,2,3-tricarboxylate <=> Succinate. (2S,3R)-3-Hydroxybutane-1,2,3-tricarboxylate <=> Pyruvate + Succinate (R00409, EC 4.1.3.30). Catalysed by isocitrate/methylisocitrate lyase: aceA (BN49_5037).
(6) Succinate <=> Fumarate. Reaction R02164 (sdhA, sdhB, sdhC, sdhD, frdA, frdB, frdC, frdD), as in step 6 of module M00173.
(7) Fumarate <=> (S)-Malate. Reaction R01082 (ydhZ, fumB, fumB2, fumC), as in step 5 of module M00173.
(8) (S)-Malate <=> Oxaloacetate. Reaction R00342 (mdh), as in step 2 of module M00168. Alternatively: (S)-Malate + Quinone <=> Oxaloacetate + Hydroquinone (R00361, EC 1.1.5.4). Catalysed by malate dehydrogenase (quinone): mqo (BN49_2663), mqo2 (BN49_3845).

Ectoine biosynthesis, aspartate => ectoine (module M00033, partly present):
(1) L-Aspartate <=> 4-Phospho-L-aspartate. ATP + L-Aspartate <=> ADP + 4-Phospho-L-aspartate (R00480, EC 2.7.2.4). Catalysed by aspartate kinase: lysC (BN49_5021); bifunctional aspartokinase / homoserine dehydrogenase 1: thrA (BN49_4338); bifunctional aspartokinase / homoserine dehydrogenase 2: metL (BN49_4623).
(2) 4-Phospho-L-aspartate <=> L-Aspartate 4-semialdehyde. L-Aspartate 4-semialdehyde + Orthophosphate + NADP+ <=> 4-Phospho-L-aspartate + NADPH + H+ (R02291, EC 1.2.1.11). Catalysed by aspartate-semialdehyde dehydrogenase: asd (BN49_0317), asd2 (BN49_2862).
(3) L-Aspartate 4-semialdehyde <=> L-2,4-Diaminobutanoate. L-Glutamate + L-Aspartate 4-semialdehyde <=> 2-Oxoglutarate + L-2,4-Diaminobutanoate (R06977, EC 2.6.1.76). Catalysed by diaminobutyrate-2-oxoglutarate transaminase: dat (BN49_2899).
(4) L-2,4-Diaminobutanoate <=> N(gamma)-Acetyldiaminobutyrate. Reaction R06978. No gene is listed for this step.
(5) N(gamma)-Acetyldiaminobutyrate <=> Ectoine. Reaction R06979. No gene is listed for this step.

Toluene degradation, toluene => benzoate (module M00538, partly present):
(1) Toluene <=> Benzyl alcohol. Reaction R02550. No gene is listed for this step.
(2) Benzyl alcohol <=> Benzaldehyde. Benzyl alcohol + NAD+ <=> Benzaldehyde + NADH + H+ (R01763, EC 1.1.1.90). Catalysed by aryl-alcohol dehydrogenase: unnamed protein product.
(3) Benzaldehyde <=> Benzoate. Benzaldehyde + NAD+ + H2O <=> Benzoate + NADH + H+ (R01419, EC 1.2.1.28). Catalysed by benzaldehyde dehydrogenase (NAD): unnamed protein product.

Further reactions:
- Acetyl-CoA <=> Malonyl-CoA. ATP + Acetyl-CoA + HCO3- <=> ADP + Orthophosphate + Malonyl-CoA (R00742, EC 6.4.1.2). Catalysed by acetyl-CoA carboxylase, biotin carboxylase subunit: accC1 (BN49_0455), accC2 (BN49_1236); acetyl-CoA carboxylase carboxyl transferase subunit alpha: accA (BN49_4139); acetyl-CoA carboxylase carboxyl transferase subunit beta: accD (BN49_3923); acetyl-CoA carboxylase biotin carboxyl carrier protein: accB (BN49_0456), unnamed protein product (BN49_1235), unnamed protein product (BN49_1245).
- 3-Hydroxypropionyl-CoA <=> Propenoyl-CoA. 3-Hydroxypropionyl-CoA <=> Propenoyl-CoA + H2O (R03045, EC 4.2.1.17). Catalysed by enoyl-CoA hydratase: paaF; 3-hydroxyacyl-CoA dehydrogenase / enoyl-CoA hydratase / 3-hydroxybutyryl-CoA epimerase: fadJ; 3-hydroxyacyl-CoA dehydrogenase / enoyl-CoA hydratase / 3-hydroxybutyryl-CoA epimerase / enoyl-CoA isomerase: fadB.
- Propenoyl-CoA <=> Propanoyl-CoA. Propanoyl-CoA + NADP+ <=> Propenoyl-CoA + NADPH + H+ (R00919, EC 1.3.1.-). Catalysed by acrylyl-CoA reductase (NADPH): yhdH (BN49_3639).
- 2-Hydroxymuconate <=> gamma-Oxalocrotonate (R03966, EC 5.3.2.6). Catalysed by 4-oxalocrotonate tautomerase: pptA (BN49_2989), unnamed protein product (BN49_3153).
- 2-Hydroxy-5-methyl-cis,cis-muconate <=> 2-Oxo-5-methyl-cis-muconate (R05389, EC 5.3.2.6). Catalysed by 4-oxalocrotonate tautomerase: pptA, unnamed protein product.
- Oxaloacetate + Acetyl-CoA <=> Citrate. Citrate + CoA <=> Acetyl-CoA + H2O + Oxaloacetate (R00351, EC 2.3.3.1). Catalysed by citrate synthase: unnamed protein product (BN49_1530), cisY (BN49_1783).
- Isocitrate <=> Oxalosuccinate. Isocitrate + NADP+ <=> Oxalosuccinate + NADPH + H+ (R01899, EC 1.1.1.42). Catalysed by isocitrate dehydrogenase: icdA.
- Oxalosuccinate <=> 2-Oxoglutarate. Oxalosuccinate <=> 2-Oxoglutarate + CO2 (R00268, EC 1.1.1.42). Catalysed by isocitrate dehydrogenase: icdA.
- 2-Oxoglutarate <=> L-Glutamate. L-Glutamate + NADP+ + H2O <=> 2-Oxoglutarate + Ammonia + NADPH + H+ (R00248, EC 1.4.1.13, 1.4.1.3, 1.4.1.4). Catalysed by glutamate dehydrogenase (NAD(P)+): unnamed protein product (BN49_1237), unnamed protein product (BN49_2554); glutamate dehydrogenase (NADP+): gdhA (BN49_2344); glutamate synthase (NADPH) large chain: gltB (BN49_0496); glutamate synthase (NADPH) small chain: gltD (BN49_0495).
- L-Lysine <=> D-Lysine (R00460, EC 5.1.1.10). Catalysed by amino-acid racemase: unnamed protein product (BN49_0854).
- Delta1-Piperideine-2-carboxylate <=> L-Pipecolate. L-Pipecolate + NADP+ <=> Delta1-Piperideine-2-carboxylate + NADPH + H+ (R02203, EC 1.5.1.21). Catalysed by delta1-piperideine-2-carboxylate reductase: unnamed protein product (BN49_4402).
- 2-Oxoadipate <=> (R)-2-Hydroxyglutarate. 2-Oxoadipate + Oxygen <=> (R)-2-Hydroxyglutarate + CO2 (R13011, EC 1.13.11.93). Catalysed by 2-oxoadipate dioxygenase/decarboxylase: ydcJ (BN49_3043).
- (R)-2-Hydroxyglutarate <=> 2-Oxoglutarate (R13036, EC 1.1.-.-). Catalysed by (R)-2-hydroxyglutarate dehydrogenase: ydiJ (BN49_3266).
- Acetate <=> Acetyl-CoA. ATP + Acetate + CoA <=> AMP + Diphosphate + Acetyl-CoA (R00235, EC 6.2.1.1). Catalysed by acetyl-CoA synthetase: acs (BN49_4954).
- CO2 <=> Formate. CO2 + Hydrogen <=> Formate (R12754, EC 1.17.98.5). Catalysed by formate dehydrogenase (hydrogenase) / hydrogen-dependent carbon dioxide reductase: fdhF (BN49_3195), fdhF2 (BN49_4950).
- 10-Formyltetrahydrofolate <=> 5,10-Methenyltetrahydrofolate. 5,10-Methenyltetrahydrofolate + H2O <=> 10-Formyltetrahydrofolate + H+ (R01655, EC 3.5.4.9). Catalysed by methylenetetrahydrofolate dehydrogenase (NADP+) / methenyltetrahydrofolate cyclohydrolase: folD (BN49_1458).
- 5,10-Methenyltetrahydrofolate <=> 5,10-Methylenetetrahydrofolate. 5,10-Methylenetetrahydrofolate + NADP+ <=> 5,10-Methenyltetrahydrofolate + NADPH (R01220, EC 1.5.1.5). Catalysed by methylenetetrahydrofolate dehydrogenase (NADP+) / methenyltetrahydrofolate cyclohydrolase: folD.
- 5,10-Methylenetetrahydrofolate <=> 5-Methyltetrahydrofolate. 5-Methyltetrahydrofolate + NAD+ <=> 5,10-Methylenetetrahydrofolate + NADH + H+ (R07168, EC 1.5.1.54). Catalysed by methylenetetrahydrofolate reductase (NADH): metF (BN49_4617).
- (2R)-3-Sulfolactate <=> 3-Sulfopyruvate. (2R)-3-Sulfolactate + NAD+ <=> 3-Sulfopyruvate + NADH + H+ (R07136, EC 1.1.1.37). Catalysed by malate dehydrogenase: mdh.
- D-Galactonate <=> 2-Dehydro-3-deoxy-D-galactonate. D-Galactonate <=> 2-Dehydro-3-deoxy-D-galactonate + H2O (R03033, EC 4.2.1.6). Catalysed by galactonate dehydratase: dgoD (BN49_0011).
- 3-Oxopropanoate <=> Acetyl-CoA. 3-Oxopropanoate + CoA + NAD+ <=> Acetyl-CoA + CO2 + NADH + H+ (R00705, EC 1.2.1.18, 1.2.1.27). Catalysed by malonate-semialdehyde dehydrogenase (acetylating) / methylmalonate-semialdehyde dehydrogenase: mmsA (BN49_4767).
- 3-Oxopropanoate <=> Acetyl-CoA. 3-Oxopropanoate + CoA + NADP+ <=> Acetyl-CoA + CO2 + NADPH + H+ (R00706, EC 1.2.1.18). Catalysed by malonate-semialdehyde dehydrogenase (acetylating) / methylmalonate-semialdehyde dehydrogenase: mmsA.
- Glycerone <=> Glycerone phosphate. ATP + Glycerone <=> ADP + Glycerone phosphate (R01011, EC 2.7.1.29). Catalysed by triose/dihydroxyacetone kinase / FAD-AMP lyase (cyclizing): dhaK1 (BN49_0609).
- D-Fructose 6-phosphate <=> D-Fructose 1,6-bisphosphate. ATP + D-Fructose 6-phosphate <=> ADP + D-Fructose 1,6-bisphosphate (R00756, EC 2.7.1.11). Catalysed by 6-phosphofructokinase 1: pfkA (BN49_4633), unnamed protein product (BN49_4667); 6-phosphofructokinase 2: pfkB (BN49_3292).
- 6-Phospho-D-gluconate <=> 2-Dehydro-3-deoxy-6-phospho-D-gluconate. 6-Phospho-D-gluconate <=> 2-Dehydro-3-deoxy-6-phospho-D-gluconate + H2O (R02036, EC 4.2.1.12). Catalysed by phosphogluconate dehydratase: edd (BN49_3471).
- Oxaloacetate <=> Phosphoenolpyruvate. ATP + Oxaloacetate <=> ADP + Phosphoenolpyruvate + CO2 (R00341, EC 4.1.1.49). Catalysed by phosphoenolpyruvate carboxykinase (ATP): pckA (BN49_0344), pckA2 (BN49_3386).
- (S)-Malate <=> Pyruvate + CO2. (S)-Malate + NADP+ <=> Pyruvate + CO2 + NADPH + H+ (R00216, EC 1.1.1.40). Catalysed by malate dehydrogenase (oxaloacetate-decarboxylating)(NADP+): maeB (BN49_4008).
- 3-(Methylthio)propanoate <=> 3-(Methylthio)propanoyl-CoA. ATP + 3-(Methylthio)propanoate + CoA <=> AMP + Diphosphate + 3-(Methylthio)propanoyl-CoA (R10820, EC 6.2.1.44). Catalysed by 3-(methylthio)propionyl---CoA ligase: alkK (BN49_2215).
- Nitrate <=> Nitrite. Nitrate + Hydroquinone <=> Nitrite + Quinone + H2O (R09497, EC 1.7.5.1). Catalysed by nitrate reductase / nitrite oxidoreductase, alpha subunit: narZ, narG; nitrate reductase / nitrite oxidoreductase, beta subunit: narY, narH; nitrate reductase gamma subunit: narV, narI.
- Acetaldehyde <=> Acetate. Acetaldehyde + NADP+ + H2O <=> Acetate + NADPH + H+ (R00711, EC 1.2.1.-). Catalysed by aldehyde dehydrogenase: unnamed protein product (BN49_1133).
- Ethylene glycol <=> Glycolaldehyde. Ethylene glycol + NAD+ <=> Glycolaldehyde + NADH + H+ (R01781, EC 1.1.1.77). Catalysed by lactaldehyde reductase: fucO (BN49_0962).
- Glycolaldehyde <=> Glycolate. Glycolaldehyde + NAD+ + H2O <=> Glycolate + NADH + H+ (R01333, EC 1.2.1.21). Catalysed by lactaldehyde dehydrogenase / glycolaldehyde dehydrogenase: aldA (BN49_2563).
- Glycolate <=> Glyoxylate. Glycolate + NADP+ <=> Glyoxylate + NADPH + H+ (R00465, EC 1.1.1.79). Catalysed by glyoxylate/hydroxypyruvate/2-ketogluconate reductase: ghrB; glyoxylate/hydroxypyruvate reductase: unnamed protein product, ghrA.
- Succinate + 2-Hydroxy-2,4-pentadienoate <=> 2-Hydroxy-6-oxonona-2,4-diene-1,9-dioate. 2-Hydroxy-2,4-pentadienoate + Succinate <=> 2-Hydroxy-6-oxonona-2,4-diene-1,9-dioate + H2O (R02603, EC 3.7.1.14). Catalysed by 2-hydroxy-6-oxonona-2,4-dienedioate hydrolase: mhpC.
- (S)-Malate <=> Glyoxylate. (S)-Malate + CoA <=> Acetyl-CoA + H2O + Glyoxylate (R00472, EC 2.3.3.9). Catalysed by malate synthase: unnamed protein product (BN49_5038).
- Pyruvate <=> Phosphoenolpyruvate. ATP + Pyruvate <=> ADP + Phosphoenolpyruvate (R00200, EC 2.7.1.40). Catalysed by pyruvate kinase: pykF (BN49_3238), pykA (BN49_3475).
- Phosphonoacetaldehyde <=> Acetaldehyde. Phosphonoacetaldehyde + H2O <=> Acetaldehyde + Orthophosphate (R00747, EC 3.11.1.1). Catalysed by phosphonoacetaldehyde hydrolase: phnX (BN49_0043).
- Pyruvate <=> Acetyl-CoA. Pyruvate + CoA + NAD+ <=> Acetyl-CoA + CO2 + NADH + H+ (R00209, EC 1.2.1.104). Catalysed by pyruvate dehydrogenase E1 component: aceE (BN49_4222); dihydrolipoyl dehydrogenase: lpd (BN49_1230), lpdA (BN49_4220); pyruvate dehydrogenase E2 component (dihydrolipoyllysine-residue acetyltransferase): unnamed protein product (BN49_1231), aceF (BN49_4221).
- Pyruvate <=> Acetyl-CoA. Acetyl-CoA + Formate <=> CoA + Pyruvate (R00212, EC 2.3.1.54). Catalysed by formate C-acetyltransferase: pflB (BN49_2030), tdcE (BN49_3393).
- Pyruvate + Succinate semialdehyde <=> 2,4-Dihydroxyhept-2-enedioate. Succinate semialdehyde + Pyruvate <=> 2,4-Dihydroxyhept-2-enedioate (R01647, EC 4.1.2.52). Catalysed by 4-hydroxy-2-oxoheptanedioate aldolase: hpcH (BN49_4411).
- Succinate semialdehyde <=> Succinate. Succinate semialdehyde + NAD+ + H2O <=> Succinate + NADH + H+ (R00713, EC 1.2.1.16, 1.2.1.24). Catalysed by succinate-semialdehyde dehydrogenase / glutarate-semialdehyde dehydrogenase: gabD, ssdH, unnamed protein product; succinate-semialdehyde dehydrogenase: yneI (BN49_2739).
- Succinate semialdehyde <=> Succinate. Succinate semialdehyde + NADP+ + H2O <=> Succinate + NADPH + H+ (R00714, EC 1.2.1.16, 1.2.1.79). Catalysed by succinate-semialdehyde dehydrogenase / glutarate-semialdehyde dehydrogenase: gabD, ssdH, unnamed protein product; succinate-semialdehyde dehydrogenase: yneI.
- (S)-3-Hydroxybutanoyl-CoA <=> Acetoacetyl-CoA. (S)-3-Hydroxybutanoyl-CoA + NADP+ <=> Acetoacetyl-CoA + NADPH + H+ (R01976, EC 1.1.1.157). Catalysed by 3-hydroxybutyryl-CoA dehydrogenase: paaH, unnamed protein product, clbD.
- 4-Methylcatechol <=> 3-Methyl-cis,cis-hexadienedioate. 4-Methylcatechol + Oxygen <=> 3-Methyl-cis,cis-hexadienedioate (R05299, EC 1.13.11.1). Catalysed by catechol 1,2-dioxygenase: catA.
- 3-Methyl-cis,cis-hexadienedioate <=> 3-Methylmuconolactone (R09229, EC 5.5.1.1). Catalysed by muconate cycloisomerase: catB.
- L-Glutamate <=> L-Glutamine. 2 L-Glutamate + NADP+ <=> L-Glutamine + 2-Oxoglutarate + NADPH + H+ (R00114, EC 1.4.1.13). Catalysed by glutamate synthase (NADPH) large chain: gltB; glutamate synthase (NADPH) small chain: gltD.
- L-Glutamate <=> 2-Oxoglutarate. L-Glutamate + NAD+ + H2O <=> 2-Oxoglutarate + Ammonia + NADH + H+ (R00243, EC 1.4.1.3). Catalysed by glutamate dehydrogenase (NAD(P)+): unnamed protein product.
- 2-Oxoglutarate <=> Succinyl-CoA. 2-Oxoglutarate + CoA + NAD+ <=> Succinyl-CoA + CO2 + NADH + H+ (R08549, EC 1.2.1.105). Catalysed by 2-oxoglutarate dehydrogenase E1 component: sucA (BN49_1788); dihydrolipoyl dehydrogenase: lpd, lpdA; 2-oxoglutarate dehydrogenase E2 component (dihydrolipoamide succinyltransferase): sucB (BN49_1789).
- 4-Aminobutanoate <=> Succinate semialdehyde. 4-Aminobutanoate + 2-Oxoglutarate <=> Succinate semialdehyde + L-Glutamate (R01648, EC 2.6.1.19). Catalysed by 4-aminobutyrate aminotransferase: unnamed protein product (BN49_0292); 4-aminobutyrate aminotransferase / (S)-3-amino-2-methylpropionate transaminase / 5-aminovalerate transaminase: gabT.
- L-Glutamate <=> L-Glutamyl-tRNA(Glu). tRNA(Glu) + L-Glutamate + ATP <=> L-Glutamyl-tRNA(Glu) + Diphosphate + AMP (R05578, EC 6.1.1.17). Catalysed by glutamyl-tRNA synthetase: gltX (BN49_3964).
- L-Glutamyl-tRNA(Glu) <=> (S)-4-Amino-5-oxopentanoate. L-Glutamyl-tRNA(Glu) + NADPH + H+ <=> (S)-4-Amino-5-oxopentanoate + tRNA(Glu) + NADP+ (R04109, EC 1.2.1.70). Catalysed by glutamyl-tRNA reductase: hemA (BN49_3343).
- (S)-4-Amino-5-oxopentanoate <=> 5-Aminolevulinate. 5-Aminolevulinate <=> (S)-4-Amino-5-oxopentanoate (R02272, EC 5.4.3.8). Catalysed by glutamate-1-semialdehyde 2,1-aminomutase: hemL (BN49_4168).
- 5-Aminolevulinate <=> Porphobilinogen. 2 5-Aminolevulinate <=> Porphobilinogen + 2 H2O (R00036, EC 4.2.1.24). Catalysed by porphobilinogen synthase: hemB (BN49_1290), unnamed protein product (BN49_3556).
- Porphobilinogen <=> Hydroxymethylbilane. 4 Porphobilinogen + H2O <=> Hydroxymethylbilane + 4 Ammonia (R00084, EC 2.5.1.61). Catalysed by hydroxymethylbilane synthase: hemC (BN49_4559).
- Hydroxymethylbilane <=> Uroporphyrinogen III. Hydroxymethylbilane <=> Uroporphyrinogen III + H2O (R03165, EC 4.2.1.75). Catalysed by uroporphyrinogen-III synthase: hemD (BN49_4560).
- Uroporphyrinogen III <=> Precorrin 2. 2 S-Adenosyl-L-methionine + Uroporphyrinogen III <=> 2 S-Adenosyl-L-homocysteine + Precorrin 2 (R03194, EC 2.1.1.107). Catalysed by uroporphyrin-III C-methyltransferase / precorrin-2 dehydrogenase / sirohydrochlorin ferrochelatase: cysG2 (BN49_0363), cysG1 (BN49_1011); uroporphyrin-III C-methyltransferase: hemX (BN49_4561).
- Precorrin 2 <=> Sirohydrochlorin. Precorrin 2 + NAD+ <=> Sirohydrochlorin + NADH + H+ (R03947, EC 1.3.1.76). Catalysed by uroporphyrin-III C-methyltransferase / precorrin-2 dehydrogenase / sirohydrochlorin ferrochelatase: cysG2, cysG1.
- Isocitrate <=> Glyoxylate. Isocitrate <=> Succinate + Glyoxylate (R00479, EC 4.1.3.1). Catalysed by isocitrate/methylisocitrate lyase: aceA.
- Isocitrate <=> 2-Oxoglutarate. Isocitrate + NAD+ <=> 2-Oxoglutarate + CO2 + NADH + H+ (R00709, EC 1.1.1.41). Catalysed by isocitrate dehydrogenase (NAD+): unnamed protein product (BN49_4521).
- 3-Phospho-D-glycerate <=> 3-Phosphonooxypyruvate. 3-Phospho-D-glycerate + NAD+ <=> 3-Phosphonooxypyruvate + NADH + H+ (R01513, EC 1.1.1.95). Catalysed by D-3-phosphoglycerate dehydrogenase / 2-oxoglutarate reductase: serA (BN49_0743), unnamed protein product (BN49_1694), unnamed protein product (BN49_2730).
- Glycerone phosphate <=> Methylglyoxal. Glycerone phosphate <=> Methylglyoxal + Orthophosphate (R01016, EC 4.2.3.3). Catalysed by methylglyoxal synthase: mgsA (BN49_2087).
- D-Ribose 5-phosphate <=> 5-Phospho-alpha-D-ribose 1-diphosphate. ATP + D-Ribose 5-phosphate <=> AMP + 5-Phospho-alpha-D-ribose 1-diphosphate (R01049, EC 2.7.6.1). Catalysed by ribose-phosphate pyrophosphokinase: prsA (BN49_3346).
- L-Lysine <=> N6-Hydroxy-L-lysine. L-Lysine + Oxygen + NADPH + H+ <=> N6-Hydroxy-L-lysine + NADP+ + H2O (R00448, EC 1.14.13.59). Catalysed by lysine N6-hydroxylase: iucD (BN49_pII0065).
- N6-Hydroxy-L-lysine <=> N6-Acetyl-N6-hydroxy-L-lysine. Acetyl-CoA + N6-Hydroxy-L-lysine <=> CoA + N6-Acetyl-N6-hydroxy-L-lysine (R03168, EC 2.3.1.102). Catalysed by acetyl CoA:N6-hydroxylysine acetyl transferase: iucB (BN49_pII0067).
- N6-Acetyl-N6-hydroxy-L-lysine <=> N2-Citryl-N6-acetyl-N6-hydroxy-L-lysine. Citrate + N6-Acetyl-N6-hydroxy-L-lysine + ATP <=> N2-Citryl-N6-acetyl-N6-hydroxy-L-lysine + AMP + Diphosphate (R10090, EC 6.3.2.38). Catalysed by N2-citryl-N6-acetyl-N6-hydroxylysine synthase: iucA (BN49_pII0068).
- N2-Citryl-N6-acetyl-N6-hydroxy-L-lysine <=> Aerobactin. N2-Citryl-N6-acetyl-N6-hydroxy-L-lysine + N6-Acetyl-N6-hydroxy-L-lysine + ATP <=> Aerobactin + AMP + Diphosphate (R10091, EC 6.3.2.39). Catalysed by aerobactin synthase: iucC (BN49_pII0066).
- Glutaconyl-1-CoA <=> Crotonoyl-CoA. Glutaconyl-1-CoA <=> Crotonoyl-CoA + CO2 (R03028, EC 1.3.8.6, 7.2.4.5). Catalysed by carboxybiotin decarboxylase: oadB_C (BN49_0484), oadB_N (BN49_4310).
- L-Serine <=> O-Acetyl-L-serine. L-Serine + Acetyl-CoA <=> O-Acetyl-L-serine + CoA (R00586, EC 2.3.1.30). Catalysed by serine O-acetyltransferase: cysE (BN49_0160).
- Hydrogen sulfide + O-Acetyl-L-serine <=> Acetate + L-Cysteine. O-Acetyl-L-serine + Hydrogen sulfide <=> L-Cysteine + Acetate (R00897, EC 2.5.1.47). Catalysed by cysteine synthase: unnamed protein product (BN49_1383), cysK (BN49_3971).
- L-Serine <=> 5,10-Methylenetetrahydromethanopterin. L-Serine + 5,6,7,8-Tetrahydromethanopterin <=> 5,10-Methylenetetrahydromethanopterin + Glycine + H2O (R09099, EC 2.1.2.1). Catalysed by glycine hydroxymethyltransferase: glyA.
- 2-Phospho-D-glycerate <=> 3-Phospho-D-glycerate (R01518, EC 5.4.2.11, 5.4.2.12). Catalysed by 2,3-bisphosphoglycerate-dependent phosphoglycerate mutase: gpmA (BN49_1807); 2,3-bisphosphoglycerate-independent phosphoglycerate mutase: gpmI (BN49_0155); 2,3-bisphosphoglycerate-dependent phosphoglycerate mutase: gpmB (BN49_4346).
- alpha-D-Glucose 6-phosphate <=> beta-D-Fructose 6-phosphate (R02740, EC 5.3.1.9). Catalysed by glucose-6-phosphate isomerase: pgi.
- Toluate <=> cis-1,2-Dihydroxy-4-methylcyclohexa-3,5-diene-1-carboxylate. Toluate + Oxygen + NADPH + H+ <=> cis-1,2-Dihydroxy-4-methylcyclohexa-3,5-diene-1-carboxylate + NADP+ (R05291, EC 1.14.12.-). Catalysed by benzoate/toluate 1,2-dioxygenase subunit alpha: benA; benzoate/toluate 1,2-dioxygenase subunit beta: benB; benzoate/toluate 1,2-dioxygenase reductase component: benC.
- cis-1,2-Dihydroxy-4-methylcyclohexa-3,5-diene-1-carboxylate <=> 4-Methylcatechol. cis-1,2-Dihydroxy-4-methylcyclohexa-3,5-diene-1-carboxylate + NADP+ <=> 4-Methylcatechol + CO2 + NADPH + H+ (R05293, EC 1.3.1.67). Catalysed by dihydroxycyclohexadiene carboxylate dehydrogenase: benD.
- 4-Hydroxybenzoate <=> Phenol. 4-Hydroxybenzoate <=> Phenol + CO2 (R01238, EC 4.1.1.61). Catalysed by vanillate/4-hydroxybenzoate decarboxylase subunit C: unnamed protein product (BN49_1029); flavin prenyltransferase: pad1 (BN49_1028), ubiX (BN49_3918); vanillate/4-hydroxybenzoate decarboxylase subunit D: unnamed protein product (BN49_1030), from.
- 3,4-Dihydroxybenzoate <=> 3-Carboxy-cis,cis-muconate. 3,4-Dihydroxybenzoate + Oxygen <=> 3-Carboxy-cis,cis-muconate (R01631, EC 1.13.11.3). Catalysed by protocatechuate 3,4-dioxygenase, alpha subunit: pcaG (BN49_3045); protocatechuate 3,4-dioxygenase, beta subunit: pcaH (BN49_3044).
- Formate <=> CO2. Formate + NAD+ <=> H+ + CO2 + NADH (R00519, EC 1.17.1.9). Catalysed by formate dehydrogenase major subunit: fdoG (BN49_4670); formate dehydrogenase iron-sulfur subunit: fdoH (BN49_4672); formate dehydrogenase subunit gamma: fdoI (BN49_4673).
- 4-Hydroxybenzoate <=> 3,4-Dihydroxybenzoate. 4-Hydroxybenzoate + Oxygen + NADPH + H+ <=> 3,4-Dihydroxybenzoate + NADP+ + H2O (R01298, EC 1.14.13.2). Catalysed by p-hydroxybenzoate 3-monooxygenase: pobA (BN49_4377).
- Benzoate <=> (1R,6S)-1,6-Dihydroxycyclohexa-2,4-diene-1-carboxylate. Benzoate + NADPH + H+ + Oxygen <=> (1R,6S)-1,6-Dihydroxycyclohexa-2,4-diene-1-carboxylate + NADP+ (R05622, EC 1.14.12.10). Catalysed by benzoate/toluate 1,2-dioxygenase subunit alpha: benA; benzoate/toluate 1,2-dioxygenase subunit beta: benB; benzoate/toluate 1,2-dioxygenase reductase component: benC.
- S-(Hydroxymethyl)glutathione <=> S-Formylglutathione. S-(Hydroxymethyl)glutathione + NAD+ <=> S-Formylglutathione + NADH + H+ (R06983, EC 1.1.1.284). Catalysed by S-(hydroxymethyl)glutathione dehydrogenase / alcohol dehydrogenase: unnamed protein product (BN49_3048).
- S-Formylglutathione <=> Formate. S-Formylglutathione + H2O <=> Formate + Glutathione (R00527, EC 3.1.2.12). Catalysed by S-formylglutathione hydrolase: yeiG (BN49_3808).
- 3-Hydroxybenzaldehyde <=> 3-Hydroxybenzoate. 3-Hydroxybenzaldehyde + NAD+ + H2O <=> 3-Hydroxybenzoate + NADH + H+ (R07667, EC 1.2.1.28). Catalysed by benzaldehyde dehydrogenase (NAD): unnamed protein product.
- 4-Hydroxybenzaldehyde <=> 4-Hydroxybenzoate. 4-Hydroxybenzaldehyde + NAD+ + H2O <=> 4-Hydroxybenzoate + NADH + H+ (R01293, EC 1.2.1.28). Catalysed by benzaldehyde dehydrogenase (NAD): unnamed protein product.
- D-Gluconic acid <=> 6-Phospho-D-gluconate. ATP + D-Gluconic acid <=> ADP + 6-Phospho-D-gluconate (R01737, EC 2.7.1.12). Catalysed by gluconokinase: unnamed protein product (BN49_0315).
- D-Gluconic acid <=> 2-Keto-D-gluconic acid. D-Gluconic acid + NADP+ <=> 2-Keto-D-gluconic acid + NADPH + H+ (R01739, EC 1.1.1.215). Catalysed by glyoxylate/hydroxypyruvate/2-ketogluconate reductase: ghrB.
- D-Gluconic acid <=> 2-Keto-D-gluconic acid. D-Gluconic acid + FAD <=> 2-Keto-D-gluconic acid + FADH2 (R01741, EC 1.1.99.3). Catalysed by gluconate 2-dehydrogenase alpha chain: unnamed protein product (BN49_3188); gluconate 2-dehydrogenase gamma chain: unnamed protein product (BN49_3189); gluconate 2-dehydrogenase (acceptor) , cytochrome c subunit: unnamed protein product (BN49_3187).
- 2-Dehydro-3-deoxy-D-gluconate <=> (4S)-4,6-Dihydroxy-2,5-dioxohexanoate. 2-Dehydro-3-deoxy-D-gluconate + NAD+ <=> (4S)-4,6-Dihydroxy-2,5-dioxohexanoate + NADH + H+ (R01542, EC 1.1.1.127). Catalysed by 2-dehydro-3-deoxy-D-gluconate 5-dehydrogenase: kduD (BN49_0842), yqeD (BN49_2376).
- L-Aspartate 4-semialdehyde <=> (2S,4S)-4-Hydroxy-2,3,4,5-tetrahydrodipicolinate. L-Aspartate 4-semialdehyde + Pyruvate <=> (2S,4S)-4-Hydroxy-2,3,4,5-tetrahydrodipicolinate + H2O (R10147, EC 4.3.3.7). Catalysed by 4-hydroxy-tetrahydrodipicolinate synthase: unnamed protein product (BN49_2731), unnamed protein product (BN49_3514), dapA (BN49_4023).
- L-2,4-Diaminobutanoate <=> 1,3-Diaminopropane. L-2,4-Diaminobutanoate <=> 1,3-Diaminopropane + CO2 (R07650, EC 4.1.1.86). Catalysed by L-2,4-diaminobutyrate decarboxylase: ddc (BN49_2900).
- 2-Oxohept-3-enedioate <=> 2,4-Dihydroxyhept-2-enedioate. 2-Oxohept-3-enedioate + H2O <=> 2,4-Dihydroxyhept-2-enedioate (R04132, EC 4.2.1.-). Catalysed by 2-oxo-hept-3-ene-1,7-dioate hydratase: hpaH (BN49_4410).
- 3-Hydroxypimeloyl-CoA <=> 3-Oxopimeloyl-CoA. 3-Hydroxypimeloyl-CoA + NAD+ <=> 3-Oxopimeloyl-CoA + NADH + H+ (R05305, EC 1.1.1.35). Catalysed by 3-hydroxyacyl-CoA dehydrogenase / enoyl-CoA hydratase / 3-hydroxybutyryl-CoA epimerase: fadJ; 3-hydroxyacyl-CoA dehydrogenase / enoyl-CoA hydratase / 3-hydroxybutyryl-CoA epimerase / enoyl-CoA isomerase: fadB.
- 3-Oxopimeloyl-CoA <=> Glutaryl-CoA. 3-Oxopimeloyl-CoA + CoA <=> Glutaryl-CoA + Acetyl-CoA (R05586, EC 2.3.1.16). Catalysed by acetyl-CoA acyltransferase: paaJ2, fadI, fadA.
- 5-Hydroxyisourate <=> 5-Hydroxy-2-oxo-4-ureido-2,5-dihydro-1H-imidazole-5-carboxylate. 5-Hydroxyisourate + H2O <=> 5-Hydroxy-2-oxo-4-ureido-2,5-dihydro-1H-imidazole-5-carboxylate (R06601, EC 3.5.2.17). Catalysed by 5-hydroxyisourate hydrolase: hiuH (BN49_1528), unnamed protein product (BN49_2773).
- 5-Hydroxy-2-oxo-4-ureido-2,5-dihydro-1H-imidazole-5-carboxylate <=> (S)-Allantoin. 5-Hydroxy-2-oxo-4-ureido-2,5-dihydro-1H-imidazole-5-carboxylate <=> (S)-Allantoin + CO2 (R06604, EC 4.1.1.97). Catalysed by 2-oxo-4-hydroxy-4-carboxy-5-ureidoimidazoline decarboxylase: unnamed protein product (BN49_2772).
- (S)-Allantoin <=> Allantoate. (S)-Allantoin + H2O <=> Allantoate (R02425, EC 3.5.2.5). Catalysed by allantoinase: unnamed protein product (BN49_2882).
- Urea <=> HCO3- + Ammonia. Urea + 2 H2O <=> HCO3- + 2 Ammonia (R13420, EC 3.5.1.5). Catalysed by urease subunit alpha: ure1 (BN49_0640); urease subunit beta: ure2 (BN49_0641); urease subunit gamma: ure3 (BN49_0642).
- Ammonia <=> L-Glutamine. ATP + L-Glutamate + Ammonia <=> ADP + Orthophosphate + L-Glutamine (R00253, EC 6.3.1.2). Catalysed by glutamine synthetase: glnA (BN49_4684).
- Allantoate <=> (S)-Ureidoglycine. Allantoate + H2O <=> (S)-Ureidoglycine + Ammonia + CO2 (R02423, EC 3.5.3.9). Catalysed by allantoate deiminase: unnamed protein product (BN49_2850).
- (S)-Allantoin <=> (R)(-)-Allantoin (R03925, EC 5.1.99.3). Catalysed by allantoin racemase: unnamed protein product (BN49_2883).
- Urate <=> 5-Hydroxyisourate. Urate + NADH + H+ + Oxygen <=> 5-Hydroxyisourate + NAD+ + H2O (R09514, EC 1.14.13.113). Catalysed by FAD-dependent urate hydroxylase: unnamed protein product (BN49_2770).
- Dimethyl sulfide <=> Dimethyl sulfoxide. Dimethyl sulfide + Menaquinone + H2O <=> Dimethyl sulfoxide + Menaquinol (R09501, EC 1.8.5.3). Catalysed by anaerobic dimethyl sulfoxide reductase subunit A: dmsA (BN49_2025); anaerobic dimethyl sulfoxide reductase subunit B: dmsB (BN49_2026), unnamed protein product (BN49_2689); anaerobic dimethyl sulfoxide reductase subunit C: dmsC (BN49_2027).
- Acrylic acid <=> Acrylamide. Acrylic acid + Ammonia <=> Acrylamide + H2O (R05551, EC 3.5.1.4). Catalysed by amidase: clbL (BN49_3619).
- 3'-Phosphoadenylyl sulfate <=> Adenylyl sulfate. 3'-Phosphoadenylyl sulfate + H2O <=> Adenylyl sulfate + Orthophosphate (R00508, EC 3.1.3.7). Catalysed by 3'(2'), 5'-bisphosphate nucleotidase: cysQ (BN49_4825).
- O-Succinyl-L-homoserine + Hydrogen sulfide <=> L-Homocysteine + Succinate (R01288, EC 2.5.1.48). Catalysed by cystathionine gamma-synthase: metB (BN49_4624).
- 3-Oxoadipate <=> 3-Oxoadipyl-CoA. Succinyl-CoA + 3-Oxoadipate <=> Succinate + 3-Oxoadipyl-CoA (R02990, EC 2.8.3.6). Catalysed by 3-oxoadipate CoA-transferase, alpha subunit: pcaI (BN49_2647); 3-oxoadipate CoA-transferase, beta subunit: pcaJ (BN49_2648).
- Thiosulfate <=> Sulfite. Thiosulfate + Cyanide ion <=> Sulfite + Thiocyanate (R01931, EC 2.8.1.1). Catalysed by thiosulfate/3-mercaptopyruvate sulfurtransferase: unnamed protein product (BN49_4060); thiosulfate sulfurtransferase: glpE (BN49_0326).
- Parapyruvate <=> Pyruvate. Parapyruvate <=> 2 Pyruvate (R00008, EC 4.1.3.17). Catalysed by 4-hydroxy-4-methyl-2-oxoglutarate aldolase: unnamed protein product (BN49_0059).
- D-Glucose 1-phosphate <=> UDP-glucose. UTP + D-Glucose 1-phosphate <=> Diphosphate + UDP-glucose (R00289, EC 2.7.7.9). Catalysed by UTP--glucose-1-phosphate uridylyltransferase: galU (BN49_3311), galF (BN49_3731).
- UDP-glucose <=> UDP-glucuronate. UDP-glucose + H2O + 2 NAD+ <=> UDP-glucuronate + 2 NADH + 2 H+ (R00286, EC 1.1.1.22). Catalysed by UDPglucose 6-dehydrogenase: ugd (BN49_3712).
